# Carbon fixation in photosynthetic organisms - Stutzerimonas stutzeri 28a24
KEGG pathway pstt00710
Organism: Stutzerimonas stutzeri 28a24 (Prokaryotes > Bacteria > other Gammaproteobacteria > Stutzerimonas)
The steps and any description are KEGG's general ones. This genome's genes are matched to them by orthology.
Only part of this genome's gene assignments is listed here.
Class: Metabolism > Energy metabolism

## Reductive pentose phosphate cycle (Calvin cycle) (module M00165, partly present)
1) CO2 + D-Ribulose 1,5-bisphosphate => 3-Phospho-D-glycerate. Reaction R00024.
2) 3-Phospho-D-glycerate => 3-Phospho-D-glyceroyl phosphate. ATP + 3-Phospho-D-glycerate <=> ADP + 3-Phospho-D-glyceroyl phosphate (R01512, EC 2.7.2.3). Catalysed by phosphoglycerate kinase: CH92_19575.
3) 3-Phospho-D-glyceroyl phosphate => D-Glyceraldehyde 3-phosphate. D-Glyceraldehyde 3-phosphate + Orthophosphate + NAD+ <=> 3-Phospho-D-glyceroyl phosphate + NADH + H+ (R01061, EC 1.2.1.12). Catalysed by glyceraldehyde 3-phosphate dehydrogenase (phosphorylating): gapA (CH92_02170), CH92_06710, gapA (CH92_12440).
4) D-Glyceraldehyde 3-phosphate <=> Glycerone phosphate (R01015, EC 5.3.1.1). Catalysed by triosephosphate isomerase (TIM): CH92_04655.
5) D-Glyceraldehyde 3-phosphate + Glycerone phosphate => D-Fructose 1,6-bisphosphate. D-Fructose 1,6-bisphosphate <=> Glycerone phosphate + D-Glyceraldehyde 3-phosphate (R01068, EC 4.1.2.13). Catalysed by fructose-bisphosphate aldolase, class II: CH92_19560.
6) D-Fructose 1,6-bisphosphate => D-Fructose 6-phosphate. D-Fructose 1,6-bisphosphate + H2O <=> D-Fructose 6-phosphate + Orthophosphate (R00762, EC 3.1.3.11). Catalysed by fructose-1,6-bisphosphatase I: CH92_01140.
7) D-Fructose 6-phosphate + D-Glyceraldehyde 3-phosphate <=> D-Erythrose 4-phosphate + D-Xylulose 5-phosphate (R01067, EC 2.2.1.1). Catalysed by transketolase: CH92_19585.
8) D-Erythrose 4-phosphate + Glycerone phosphate => Sedoheptulose 1,7-bisphosphate. Sedoheptulose 1,7-bisphosphate <=> Glycerone phosphate + D-Erythrose 4-phosphate (R01829, EC 4.1.2.13). Catalysed by fructose-bisphosphate aldolase, class II: CH92_19560.
9) From the product of step 7: D-Erythrose 4-phosphate + D-Fructose 6-phosphate => Sedoheptulose 7-phosphate + D-Glyceraldehyde 3-phosphate. Sedoheptulose 7-phosphate + D-Glyceraldehyde 3-phosphate <=> D-Erythrose 4-phosphate + D-Fructose 6-phosphate (R08575, EC 2.2.1.2). Catalysed by transaldolase: CH92_08290.
10) From the product of step 8: Sedoheptulose 1,7-bisphosphate => Sedoheptulose 7-phosphate. Reaction R01845.
11) Sedoheptulose 7-phosphate + D-Glyceraldehyde 3-phosphate <=> D-Ribose 5-phosphate + D-Xylulose 5-phosphate (R01641, EC 2.2.1.1). Catalysed by transketolase: CH92_19585.
12) D-Ribose 5-phosphate <=> D-Ribulose 5-phosphate (R01056, EC 5.3.1.6). Catalysed by ribose 5-phosphate isomerase A: CH92_01665.
13) From the product of step 11: D-Xylulose 5-phosphate => D-Ribulose 5-phosphate. D-Ribulose 5-phosphate <=> D-Xylulose 5-phosphate (R01529, EC 5.1.3.1). Catalysed by ribulose-phosphate 3-epimerase: CH92_02860.
14) D-Ribulose 5-phosphate => D-Ribulose 1,5-bisphosphate. Reaction R01523.

## C4-dicarboxylic acid cycle, phosphoenolpyruvate carboxykinase type (module M00170, partly present)
1) Phosphoenolpyruvate => Oxaloacetate. Orthophosphate + Oxaloacetate <=> H2O + Phosphoenolpyruvate + CO2 (R00345, EC 4.1.1.31). Catalysed by phosphoenolpyruvate carboxylase: CH92_15105.
2) Oxaloacetate <=> L-Aspartate. Reaction R00355.
3) L-Aspartate <=> Oxaloacetate. Reaction R00355.
4) Oxaloacetate => Phosphoenolpyruvate. ATP + Oxaloacetate <=> ADP + Phosphoenolpyruvate + CO2 (R00341, EC 4.1.1.49). Catalysed by phosphoenolpyruvate carboxykinase (ATP): CH92_20730.

## Further reactions
* (S)-Malate <=> Pyruvate + CO2. (S)-Malate + NADP+ <=> Pyruvate + CO2 + NADPH + H+ (R00216, EC 1.1.1.40). Catalysed by malate dehydrogenase (oxaloacetate-decarboxylating)(NADP+): CH92_02475.
